Propanoate metabolism in Spirochaeta thermophila (strain ATCC 700085 / DSM 6578 / Z-1203)
Subsystem of Path2Models BMID000000142131, a genome-scale metabolic model of Spirochaeta thermophila (strain ATCC 700085 / DSM 6578 / Z-1203). It holds 4 reactions and 7 genes.
The model assigns no subsystems; reactions are grouped by the KEGG pathway of their KEGG reaction, so a group may be only a fragment of its pathway. Arrows are two-way because the pipeline did not curate directions.

1. glycerone-phosphate phosphate-lyase (methylglyoxal-forming) (MNXR3520_i), EC 4.2.3.3
   methylglyoxal + phosphate <=> glycerone phosphate  (intracellular)
   Genes: Spith_1897

2. Acetyl-CoA:carbon-dioxide ligase (ADP-forming) (MNXR358_i), EC 6.4.1.2
   H(+) + malonyl-CoA(5-) + ADP + phosphate <=> acetyl-CoA(4-) + ATP + bicarbonate  (intracellular)
   Genes: Spith_1313 or Spith_1314 or Spith_1315 or Spith_1316

3. ATP:propanoate phosphotransferase (MNXR4375_i), EC 2.7.2.1, 2.7.2.15
   ATP + propionate <=> propanoyl phosphate + ADP  (intracellular)
   Genes: Spith_1871

4. propanoyl-CoA:phosphate propanoyltransferase (MNXR4501_i), EC 2.3.1.8, 2.3.1.n10
   CoA + propanoyl phosphate <=> propionyl-CoA(4-) + phosphate  (intracellular)
   Genes: Spith_1303

Genes: Spith_1897, Spith_1313, Spith_1314, Spith_1315, Spith_1316, Spith_1303, Spith_1871